Cardiolipin Biosynthesis CL(i-12:0/17:0/i-20:0/i-21:0) (SMP0224810)

Organism: Homo sapiens
Category: Metabolite Pathway / Metabolic

Description
Cardiolipin (CL) is an important component of the inner mitochondrial membrane where it constitutes about 20% of the total lipid composition. It is essential for the optimal function of numerous enzymes that are involved in mitochondrial energy metabolism (Wikipedia). Cardiolipin biosynthesis occurs mainly in the mitochondria, but there also exists an alternative synthesis route for CDP-diacylglycerol that takes place in the endoplasmic reticulum. This second route may supplement this pathway. All membrane-localized enzymes are coloured dark green in the image. First, dihydroxyacetone phosphate (or glycerone phosphate) from glycolysis is used by the cytosolic enzyme glycerol-3-phosphate dehydrogenase [NAD(+)] to synthesize sn-glycerol 3-phosphate. Second, the mitochondrial outer membrane enzyme glycerol-3-phosphate acyltransferase esterifies an acyl-group to the sn-1 position of sn-glycerol 3-phosphate to form 1-acyl-sn-glycerol 3-phosphate (lysophosphatidic acid or LPA). Third, the enzyme 1-acyl-sn-glycerol-3-phosphate acyltransferase converts LPA into phosphatidic acid (PA or 1,2-diacyl-sn-glycerol 3-phosphate) by esterifying an acyl-group to the sn-2 position of the glycerol backbone. PA is then transferred to the inner mitochondrial membrane to continue cardiolipin synthesis. Fourth, magnesium-dependent phosphatidate cytidylyltransferase catalyzes the conversion of PA into CDP-diacylglycerol. Fifth, CDP-diacylglycerol--glycerol-3-phosphate 3-phosphatidyltransferase synthesizes phosphatidylglycerophosphate (PGP). Sixth, phosphatidylglycerophosphatase and protein-tyrosine phosphatase dephosphorylates PGP to form phosphatidylglycerol (PG). Last, cardiolipin synthase catalyzes the synthesis of cardiolipin by transferring a phosphatidyl group from a second CDP-diacylglycerol to PG. It requires a divalent metal cation cofactor.

Reactions among these elements
1. Dihydroxyacetone phosphate + NADH => Glycerol 3-phosphate + NAD; catalyst: Glycerol-3-phosphate dehydrogenase [NAD(+)], cytoplasmic (GPD1)
2. Isododecanoyl-CoA + Glycerol 3-phosphate => Coenzyme A + LysoPA(i-12:0/0:0); catalyst: Glycerol-3-phosphate acyltransferase (GPAM)

Proteins
Glycerol-3-phosphate dehydrogenase [NAD(+)], cytoplasmic (GPD1, P21695); 1-Acyl-sn-glycerol-3-phosphate acyltransferase epsilon (AGPAT5, Q9NUQ2); Phosphatidate cytidylyltransferase 2 (CDS2, O95674); CDP-diacylglycerol--glycerol-3-phosphate 3-phosphatidyltransferase, mitochondrial (PGS1, Q32NB8); Phosphatidylglycerophosphatase and protein-tyrosine phosphatase 1 (PTPMT1, Q8WUK0); Cardiolipin synthase (CRLS1, Q9UJA2); Glycerol-3-phosphate acyltransferase

Genes in the diagram
GPAM

Metabolites
CDP-DG(i-20:0/i-21:0); Coenzyme A; Cytidine monophosphate; Cytidine triphosphate; Dihydroxyacetone phosphate; Glycerol 3-phosphate; Heptadecanoyl-CoA; Hydrogen Ion; Isododecanoyl-CoA; LysoPA(i-12:0/0:0); NAD; NADH; PG(16:0/16:0); Phosphate; Pyrophosphate; Water

References
PMID 16678169, PMID 21173190, PMID 22409430, PMID 18238778, PMID 16460752, PMID 24549054, PMID 7772607, PMID 14702039, PMID 17974005